Glycerolipid metabolism in Saccharomyces cerevisiae S288C (part 3 of 3)
Subsystem of The Consensus Genome-Scale Metabolic Model of Yeast (SysBioChalmers/workshops), a genome-scale metabolic model of Saccharomyces cerevisiae S288C. It holds 331 reactions and 29 genes.

reaction | equation | compartment | EC | gene rule | PMID
r_2318: glycerol-3-phosphate acyltransferase (18:0), lipid particle | glycerol 3-phosphate + stearoyl-CoA => CoA + 1-acyl-sn-glycerol 3-phosphate (18:0) | lipid particle | 2.3.1.15, 2.3.1.42 | GPT2 | -
r_2342: 1-acyl-sn-glycerol-3-phosphate acyltransferase (1-18:0, 2-18:1), lipid particle | oleoyl-CoA + 1-acyl-sn-glycerol 3-phosphate (18:0) => CoA + phosphatidate (1-18:0, 2-18:1) | lipid particle | 2.3.1.51, 3.1.1.3 | SLC1 or TGL4 or TGL5 | -
r_2319: glycerol-3-phosphate acyltransferase (18:1), lipid particle | glycerol 3-phosphate + oleoyl-CoA => CoA + 1-acyl-sn-glycerol 3-phosphate (18:1) | lipid particle | 2.3.1.15, 2.3.1.42 | GPT2 | -
r_2343: 1-acyl-sn-glycerol-3-phosphate acyltransferase (1-18:1, 2-18:1), lipid particle | oleoyl-CoA + 1-acyl-sn-glycerol 3-phosphate (18:1) => CoA + phosphatidate (1-18:1, 2-18:1) | lipid particle | 2.3.1.51, 3.1.1.3 | SLC1 or TGL4 or TGL5 | -
r_2320: dihydroxyacetone phosphate acyltransferase (16:0), lipid particle | dihydroxyacetone phosphate + palmitoyl-CoA => CoA + acylglycerone phosphate (16:0) | lipid particle | 2.3.1.15, 2.3.1.42 | GPT2 | -
r_2321: dihydroxyacetone phosphate acyltransferase (16:1), lipid particle | dihydroxyacetone phosphate + palmitoleoyl-CoA(4-) => CoA + acylglycerone phosphate (16:1) | lipid particle | 2.3.1.15, 2.3.1.42 | GPT2 | -
r_2322: dihydroxyacetone phosphate acyltransferase (18:0), lipid particle | dihydroxyacetone phosphate + stearoyl-CoA => CoA + acylglycerone phosphate (18:0) | lipid particle | 2.3.1.15, 2.3.1.42 | GPT2 | -
r_2323: dihydroxyacetone phosphate acyltransferase (18:1), lipid particle | dihydroxyacetone phosphate + oleoyl-CoA => CoA + acylglycerone phosphate (18:1) | lipid particle | 2.3.1.15, 2.3.1.42 | GPT2 | -
r_3224: DGPP phosphatase (1-16:0, 2-16:1), vacuolar membrane | H2O + 1,2-diacylglycerol 3-diphosphate (1-16:0, 2-16:1) => phosphatidate (1-16:0, 2-16:1) + phosphate + H+ | vacuolar membrane | 3.1.3.4, 3.1.3.81 | DPP1 | -
r_2352: PA phosphatase (1-16:0, 2-16:1), vacuolar membrane | phosphatidate (1-16:0, 2-16:1) + H2O => phosphate + diglyceride (1-16:0, 2-16:1) | vacuolar membrane | 3.1.3.4, 3.1.3.81 | DPP1 | -
r_3225: DGPP phosphatase (1-16:1, 2-16:1), vacuolar membrane | H2O + 1,2-diacylglycerol 3-diphosphate (1-16:1, 2-16:1) => phosphate + phosphatidate (1-16:1, 2-16:1) + H+ | vacuolar membrane | 3.1.3.4, 3.1.3.81 | DPP1 | -
r_2354: PA phosphatase (1-16:1, 2-16:1), vacuolar membrane | H2O + phosphatidate (1-16:1, 2-16:1) => phosphate + diglyceride (1-16:1, 2-16:1) | vacuolar membrane | 3.1.3.4, 3.1.3.81 | DPP1 | -
r_3226: DGPP phosphatase (1-18:0, 2-16:1), vacuolar membrane | H2O + 1,2-diacylglycerol 3-diphosphate (1-18:0, 2-16:1) => phosphate + phosphatidate (1-18:0, 2-16:1) + H+ | vacuolar membrane | 3.1.3.4, 3.1.3.81 | DPP1 | -
r_2356: PA phosphatase (1-18:0, 2-16:1), vacuolar membrane | H2O + phosphatidate (1-18:0, 2-16:1) => phosphate + diglyceride (1-18:0, 2-16:1) | vacuolar membrane | 3.1.3.4, 3.1.3.81 | DPP1 | -
r_3227: DGPP phosphatase (1-18:1, 2-16:1), vacuolar membrane | H2O + 1,2-diacylglycerol 3-diphosphate (1-18:1, 2-16:1) => phosphate + phosphatidate (1-18:1, 2-16:1) + H+ | vacuolar membrane | 3.1.3.4, 3.1.3.81 | DPP1 | -
r_2358: PA phosphatase (1-18:1, 2-16:1), vacuolar membrane | H2O + phosphatidate (1-18:1, 2-16:1) => phosphate + diglyceride (1-18:1, 2-16:1) | vacuolar membrane | 3.1.3.4, 3.1.3.81 | DPP1 | -
r_3228: DGPP phosphatase (1-16:0, 2-18:1), vacuolar membrane | H2O + 1,2-diacylglycerol 3-diphosphate (1-16:0, 2-18:1) => phosphate + phosphatidate (1-16:0, 2-18:1) + H+ | vacuolar membrane | 3.1.3.4, 3.1.3.81 | DPP1 | -
r_2353: PA phosphatase (1-16:0, 2-18:1), vacuolar membrane | H2O + phosphatidate (1-16:0, 2-18:1) => phosphate + diglyceride (1-16:0, 2-18:1) | vacuolar membrane | 3.1.3.4, 3.1.3.81 | DPP1 | -
r_3229: DGPP phosphatase (1-16:1, 2-18:1), vacuolar membrane | H2O + 1,2-diacylglycerol 3-diphosphate (1-16:1, 2-18:1) => phosphate + phosphatidate (1-16:1, 2-18:1) + H+ | vacuolar membrane | 3.1.3.4, 3.1.3.81 | DPP1 | -
r_2355: PA phosphatase (1-16:1, 2-18:1), vacuolar membrane | H2O + phosphatidate (1-16:1, 2-18:1) => phosphate + diglyceride (1-16:1, 2-18:1) | vacuolar membrane | 3.1.3.4, 3.1.3.81 | DPP1 | -
r_3230: DGPP phosphatase (1-18:0, 2-18:1), vacuolar membrane | H2O + 1,2-diacylglycerol 3-diphosphate (1-18:0, 2-18:1) => phosphate + phosphatidate (1-18:0, 2-18:1) + H+ | vacuolar membrane | 3.1.3.4, 3.1.3.81 | DPP1 | -
r_2357: PA phosphatase (1-18:0, 2-18:1), vacuolar membrane | H2O + phosphatidate (1-18:0, 2-18:1) => phosphate + diglyceride (1-18:0, 2-18:1) | vacuolar membrane | 3.1.3.4, 3.1.3.81 | DPP1 | -
r_3231: DGPP phosphatase (1-18:1, 2-18:1), vacuolar membrane | H2O + 1,2-diacylglycerol 3-diphosphate (1-18:1, 2-18:1) => phosphate + phosphatidate (1-18:1, 2-18:1) + H+ | vacuolar membrane | 3.1.3.4, 3.1.3.81 | DPP1 | -
r_2359: PA phosphatase (1-18:1, 2-18:1), vacuolar membrane | H2O + phosphatidate (1-18:1, 2-18:1) => phosphate + diglyceride (1-18:1, 2-18:1) | vacuolar membrane | 3.1.3.4, 3.1.3.81 | DPP1 | -
r_3244: lysoPA phosphatase (16:0), vacuolar membrane | H2O + 1-acyl-sn-glycerol 3-phosphate (16:0) => phosphate + 1-monoglyceride (16:0) | vacuolar membrane | 3.1.3.4, 3.1.3.81 | DPP1 | -
r_3245: lysoPA phosphatase (16:1), vacuolar membrane | H2O + 1-acyl-sn-glycerol 3-phosphate (16:1) => phosphate + 1-monoglyceride (16:1) | vacuolar membrane | 3.1.3.4, 3.1.3.81 | DPP1 | -
r_3246: lysoPA phosphatase (18:0), vacuolar membrane | H2O + 1-acyl-sn-glycerol 3-phosphate (18:0) => phosphate + 1-monoglyceride (18:0) | vacuolar membrane | 3.1.3.4, 3.1.3.81 | DPP1 | -
r_3247: lysoPA phosphatase (18:1), vacuolar membrane | H2O + 1-acyl-sn-glycerol 3-phosphate (18:1) => phosphate + 1-monoglyceride (18:1) | vacuolar membrane | 3.1.3.4, 3.1.3.81 | DPP1 | -
r_3304: DAG lipase (1-16:0, 2-18:1), mitochondrion | H2O + diglyceride (1-16:0, 2-18:1) => H+ + 1-monoglyceride (16:0) + oleate | mitochondrion | 3.1.1.3 | TGL2 | -
r_3305: DAG lipase (1-16:1, 2-18:1), mitochondrion | H2O + diglyceride (1-16:1, 2-18:1) => H+ + oleate + 1-monoglyceride (16:1) | mitochondrion | 3.1.1.3 | TGL2 | -
r_3306: DAG lipase (1-18:0, 2-18:1), mitochondrion | H2O + diglyceride (1-18:0, 2-18:1) => H+ + oleate + 1-monoglyceride (18:0) | mitochondrion | 3.1.1.3 | TGL2 | -
r_3307: DAG lipase (1-18:1, 2-18:1), mitochondrion | H2O + diglyceride (1-18:1, 2-18:1) => H+ + oleate + 1-monoglyceride (18:1) | mitochondrion | 3.1.1.3 | TGL2 | -
r_3316: PC phospholipase A2 (1-16:0, 2-16:1), lipid particle | H2O + phosphatidylcholine (1-16:0, 2-16:1) => H+ + palmitoleate + 1-acylglycerophosphocholine (16:0) | lipid particle | 3.1.1.3 | TGL4 | -
r_3317: PC phospholipase A2 (1-16:1, 2-16:1), lipid particle | H2O + phosphatidylcholine (1-16:1, 2-16:1) => H+ + palmitoleate + 1-acylglycerophosphocholine (16:1) | lipid particle | 3.1.1.3 | TGL4 | -
r_3318: PC phospholipase A2 (1-18:0, 2-16:1), lipid particle | H2O + phosphatidylcholine (1-18:0, 2-16:1) => H+ + palmitoleate + 1-acylglycerophosphocholine (18:0) | lipid particle | 3.1.1.3 | TGL4 | -
r_3319: PC phospholipase A2 (1-18:1, 2-16:1), lipid particle | H2O + phosphatidylcholine (1-18:1, 2-16:1) => H+ + palmitoleate + 1-acylglycerophosphocholine (18:1) | lipid particle | 3.1.1.3 | TGL4 | -
r_3320: PC phospholipase A2 (1-16:0, 2-18:1), lipid particle | H2O + phosphatidylcholine (1-16:0, 2-18:1) => H+ + oleate + 1-acylglycerophosphocholine (16:0) | lipid particle | 3.1.1.3 | TGL4 | -
r_3321: PC phospholipase A2 (1-16:1, 2-18:1), lipid particle | H2O + phosphatidylcholine (1-16:1, 2-18:1) => H+ + oleate + 1-acylglycerophosphocholine (16:1) | lipid particle | 3.1.1.3 | TGL4 | -
r_3322: PC phospholipase A2 (1-18:0, 2-18:1), lipid particle | H2O + phosphatidylcholine (1-18:0, 2-18:1) => H+ + oleate + 1-acylglycerophosphocholine (18:0) | lipid particle | 3.1.1.3 | TGL4 | -
r_3323: PC phospholipase A2 (1-18:1, 2-18:1), lipid particle | H2O + phosphatidylcholine (1-18:1, 2-18:1) => H+ + oleate + 1-acylglycerophosphocholine (18:1) | lipid particle | 3.1.1.3 | TGL4 | -
r_3324: PE phospholipase A2 (1-16:0, 2-16:1), lipid particle | H2O + phosphatidylethanolamine (1-16:0, 2-16:1) => H+ + palmitoleate + 1-acylglycerophosphoethanolamine (16:0) | lipid particle | 3.1.1.3 | TGL4 | -
r_3312: lysoPE (1-16:0) oleoyl-CoA acyltransferase, lipid particle | oleoyl-CoA + 1-acylglycerophosphoethanolamine (16:0) => CoA + phosphatidylethanolamine (1-16:0, 2-18:1) | lipid particle | 3.1.1.3 | TGL3 | -
r_3328: PE phospholipase A2 (1-16:0, 2-18:1), lipid particle | H2O + phosphatidylethanolamine (1-16:0, 2-18:1) => H+ + oleate + 1-acylglycerophosphoethanolamine (16:0) | lipid particle | 3.1.1.3 | TGL4 | -
r_3325: PE phospholipase A2 (1-16:1, 2-16:1), lipid particle | H2O + phosphatidylethanolamine (1-16:1, 2-16:1) => H+ + palmitoleate + 1-acylglycerophosphoethanolamine (16:1) | lipid particle | 3.1.1.3 | TGL4 | -
r_3313: lysoPE (1-16:1) oleoyl-CoA acyltransferase, lipid particle | oleoyl-CoA + 1-acylglycerophosphoethanolamine (16:1) => CoA + phosphatidylethanolamine (1-16:1, 2-18:1) | lipid particle | 3.1.1.3 | TGL3 | -
r_3329: PE phospholipase A2 (1-16:1, 2-18:1), lipid particle | H2O + phosphatidylethanolamine (1-16:1, 2-18:1) => H+ + oleate + 1-acylglycerophosphoethanolamine (16:1) | lipid particle | 3.1.1.3 | TGL4 | -
r_3326: PE phospholipase A2 (1-18:0, 2-16:1), lipid particle | H2O + phosphatidylethanolamine (1-18:0, 2-16:1) => H+ + palmitoleate + 1-acylglycerophosphoethanolamine (18:0) | lipid particle | 3.1.1.3 | TGL4 | -
r_3314: lysoPE (1-18:0) oleoyl-CoA acyltransferase, lipid particle | oleoyl-CoA + 1-acylglycerophosphoethanolamine (18:0) => CoA + phosphatidylethanolamine (1-18:0, 2-18:1) | lipid particle | 3.1.1.3 | TGL3 | -
r_3330: PE phospholipase A2 (1-18:0, 2-18:1), lipid particle | H2O + phosphatidylethanolamine (1-18:0, 2-18:1) => H+ + oleate + 1-acylglycerophosphoethanolamine (18:0) | lipid particle | 3.1.1.3 | TGL4 | -
r_3327: PE phospholipase A2 (1-18:1, 2-16:1), lipid particle | H2O + phosphatidylethanolamine (1-18:1, 2-16:1) => H+ + palmitoleate + 1-acylglycerophosphoethanolamine (18:1) | lipid particle | 3.1.1.3 | TGL4 | -
r_3315: lysoPE (1-18:1) oleoyl-CoA acyltransferase, lipid particle | oleoyl-CoA + 1-acylglycerophosphoethanolamine (18:1) => CoA + phosphatidylethanolamine (1-18:1, 2-18:1) | lipid particle | 3.1.1.3 | TGL3 | -
r_3331: PE phospholipase A2 (1-18:1, 2-18:1), lipid particle | H2O + phosphatidylethanolamine (1-18:1, 2-18:1) => H+ + oleate + 1-acylglycerophosphoethanolamine (18:1) | lipid particle | 3.1.1.3 | TGL4 | -
r_0488: glycerol kinase | ATP + glycerol => ADP + glycerol 3-phosphate + H+ | cytoplasm | 2.7.1.30 | GUT1 | -
r_0489: glycerol-3-phosphatase | glycerol 3-phosphate + H2O => glycerol + phosphate | cytoplasm | 3.1.3.21 | GPP2 or GPP1 | -
r_2400: diacylglycerol acyltransferase (1-16:0, 2-16:1, 3-16:0), lipid particle | palmitoyl-CoA + diglyceride (1-16:0, 2-16:1) => CoA + triglyceride (1-16:0, 2-16:1, 3-16:0) | lipid particle | 2.3.1.20, 2.3.1.22 | DGA1 | -
r_3264: TAG lipase (1-16:0, 2-16:1, 3-16:0), lipid particle | triglyceride (1-16:0, 2-16:1, 3-16:0) + H2O => H+ + palmitate + diglyceride (1-16:0, 2-16:1) | lipid particle | 3.1.1.-, 3.1.1.3 | LDH1 or TGL4 or TGL3 or TGL5 or ATG15 | -
r_2408: diacylglycerol acyltransferase (1-16:0, 2-16:1, 3-16:1), lipid particle | palmitoleoyl-CoA(4-) + diglyceride (1-16:0, 2-16:1) => CoA + triglyceride (1-16:0, 2-16:1, 3-16:1) | lipid particle | 2.3.1.20, 2.3.1.22 | DGA1 | -
r_3265: TAG lipase (1-16:0, 2-16:1, 3-16:1), lipid particle | triglyceride (1-16:0, 2-16:1, 3-16:1) + H2O => H+ + palmitoleate + diglyceride (1-16:0, 2-16:1) | lipid particle | 3.1.1.-, 3.1.1.3 | LDH1 or TGL4 or TGL3 or TGL5 | -
r_2416: diacylglycerol acyltransferase (1-16:0, 2-16:1, 3-18:0), lipid particle | stearoyl-CoA + diglyceride (1-16:0, 2-16:1) => CoA + triglyceride (1-16:0, 2-16:1, 3-18:0) | lipid particle | 2.3.1.20, 2.3.1.22 | DGA1 | -
r_3266: TAG lipase (1-16:0, 2-16:1, 3-18:0), lipid particle | triglyceride (1-16:0, 2-16:1, 3-18:0) + H2O => H+ + stearate + diglyceride (1-16:0, 2-16:1) | lipid particle | 3.1.1.-, 3.1.1.3 | LDH1 or TGL4 or TGL3 or TGL5 | -
r_2424: diacylglycerol acyltransferase (1-16:0, 2-16:1, 3-18:1), lipid particle | oleoyl-CoA + diglyceride (1-16:0, 2-16:1) => CoA + triglyceride (1-16:0, 2-16:1, 3-18:1) | lipid particle | 2.3.1.20, 2.3.1.22 | DGA1 | -
r_3267: TAG lipase (1-16:0, 2-16:1, 3-18:1), lipid particle | triglyceride (1-16:0, 2-16:1, 3-18:1) + H2O => H+ + oleate + diglyceride (1-16:0, 2-16:1) | lipid particle | 3.1.1.-, 3.1.1.3 | LDH1 or TGL4 or TGL3 or TGL5 | -
r_3296: DAG lipase (1-16:0, 2-16:1), lipid particle | diglyceride (1-16:0, 2-16:1) + H2O => H+ + palmitoleate + 1-monoglyceride (16:0) | lipid particle | 3.1.1.3 | TGL3 | -
r_3308: MAG lipase (1-16:0), lipid particle | H2O + 1-monoglyceride (16:0) => H+ + palmitate + glycerol | lipid particle | 3.1.1.23 | YJU3 | -
r_2401: diacylglycerol acyltransferase (1-16:0, 2-18:1, 3-16:0), lipid particle | palmitoyl-CoA + diglyceride (1-16:0, 2-18:1) => CoA + triglyceride (1-16:0, 2-18:1, 3-16:0) | lipid particle | 2.3.1.20, 2.3.1.22 | DGA1 | -
r_3280: TAG lipase (1-16:0, 2-18:1, 3-16:0), lipid particle | triglyceride (1-16:0, 2-18:1, 3-16:0) + H2O => H+ + palmitate + diglyceride (1-16:0, 2-18:1) | lipid particle | 3.1.1.-, 3.1.1.3 | LDH1 or TGL4 or TGL3 or TGL5 | -
r_2409: diacylglycerol acyltransferase (1-16:0, 2-18:1, 3-16:1), lipid particle | palmitoleoyl-CoA(4-) + diglyceride (1-16:0, 2-18:1) => CoA + triglyceride (1-16:0, 2-18:1, 3-16:1) | lipid particle | 2.3.1.20, 2.3.1.22 | DGA1 | -
r_3281: TAG lipase (1-16:0, 2-18:1, 3-16:1), lipid particle | triglyceride (1-16:0, 2-18:1, 3-16:1) + H2O => H+ + palmitoleate + diglyceride (1-16:0, 2-18:1) | lipid particle | 3.1.1.-, 3.1.1.3 | LDH1 or TGL4 or TGL3 or TGL5 | -
r_2417: diacylglycerol acyltransferase (1-16:0, 2-18:1, 3-18:0), lipid particle | stearoyl-CoA + diglyceride (1-16:0, 2-18:1) => CoA + triglyceride (1-16:0, 2-18:1, 3-18:0) | lipid particle | 2.3.1.20, 2.3.1.22 | DGA1 | -
r_3282: TAG lipase (1-16:0, 2-18:1, 3-18:0), lipid particle | triglyceride (1-16:0, 2-18:1, 3-18:0) + H2O => H+ + stearate + diglyceride (1-16:0, 2-18:1) | lipid particle | 3.1.1.-, 3.1.1.3 | LDH1 or TGL4 or TGL3 or TGL5 | -
r_2425: diacylglycerol acyltransferase (1-16:0, 2-18:1, 3-18:1), lipid particle | oleoyl-CoA + diglyceride (1-16:0, 2-18:1) => CoA + triglyceride (1-16:0, 2-18:1, 3-18:1) | lipid particle | 2.3.1.20, 2.3.1.22 | DGA1 | -
r_3283: TAG lipase (1-16:0, 2-18:1, 3-18:1), lipid particle | triglyceride (1-16:0, 2-18:1, 3-18:1) + H2O => H+ + oleate + diglyceride (1-16:0, 2-18:1) | lipid particle | 3.1.1.-, 3.1.1.3 | LDH1 or TGL4 or TGL3 or TGL5 | -
r_3300: DAG lipase (1-16:0, 2-18:1), lipid particle | diglyceride (1-16:0, 2-18:1) + H2O => H+ + oleate + 1-monoglyceride (16:0) | lipid particle | 3.1.1.3 | TGL3 | -
r_2402: diacylglycerol acyltransferase (1-16:1, 2-16:1, 3-16:0), lipid particle | palmitoyl-CoA + diglyceride (1-16:1, 2-16:1) => CoA + triglyceride (1-16:1, 2-16:1, 3-16:0) | lipid particle | 2.3.1.20, 2.3.1.22 | DGA1 | -
r_3268: TAG lipase (1-16:1, 2-16:1, 3-16:0), lipid particle | triglyceride (1-16:1, 2-16:1, 3-16:0) + H2O => H+ + palmitate + diglyceride (1-16:1, 2-16:1) | lipid particle | 3.1.1.-, 3.1.1.3 | LDH1 or TGL4 or TGL3 or TGL5 | -
r_2410: diacylglycerol acyltransferase (1-16:1, 2-16:1, 3-16:1), lipid particle | palmitoleoyl-CoA(4-) + diglyceride (1-16:1, 2-16:1) => CoA + triglyceride (1-16:1, 2-16:1, 3-16:1) | lipid particle | 2.3.1.20, 2.3.1.22 | DGA1 | -
r_3269: TAG lipase (1-16:1, 2-16:1, 3-16:1), lipid particle | triglyceride (1-16:1, 2-16:1, 3-16:1) + H2O => H+ + palmitoleate + diglyceride (1-16:1, 2-16:1) | lipid particle | 3.1.1.-, 3.1.1.3 | LDH1 or TGL4 or TGL3 or TGL5 | -
r_2418: diacylglycerol acyltransferase (1-16:1, 2-16:1, 3-18:0), lipid particle | stearoyl-CoA + diglyceride (1-16:1, 2-16:1) => CoA + triglyceride (1-16:1, 2-16:1, 3-18:0) | lipid particle | 2.3.1.20, 2.3.1.22 | DGA1 | -
r_3270: TAG lipase (1-16:1, 2-16:1, 3-18:0), lipid particle | triglyceride (1-16:1, 2-16:1, 3-18:0) + H2O => H+ + stearate + diglyceride (1-16:1, 2-16:1) | lipid particle | 3.1.1.-, 3.1.1.3 | LDH1 or TGL4 or TGL3 or TGL5 | -
r_2426: diacylglycerol acyltransferase (1-16:1, 2-16:1, 3-18:1), lipid particle | oleoyl-CoA + diglyceride (1-16:1, 2-16:1) => CoA + triglyceride (1-16:1, 2-16:1, 3-18:1) | lipid particle | 2.3.1.20, 2.3.1.22 | DGA1 | -
r_3271: TAG lipase (1-16:1, 2-16:1, 3-18:1), lipid particle | triglyceride (1-16:1, 2-16:1, 3-18:1) + H2O => H+ + oleate + diglyceride (1-16:1, 2-16:1) | lipid particle | 3.1.1.-, 3.1.1.3 | LDH1 or TGL4 or TGL3 or TGL5 | -
r_3297: DAG lipase (1-16:1, 2-16:1), lipid particle | diglyceride (1-16:1, 2-16:1) + H2O => H+ + palmitoleate + 1-monoglyceride (16:1) | lipid particle | 3.1.1.3 | ATG15 or TGL3 | -
r_3309: MAG lipase (1-16:1), lipid particle | H2O + 1-monoglyceride (16:1) => H+ + palmitoleate + glycerol | lipid particle | 3.1.1.23 | YJU3 | -
r_2403: diacylglycerol acyltransferase (1-16:1, 2-18:1, 3-16:0), lipid particle | palmitoyl-CoA + diglyceride (1-16:1, 2-18:1) => CoA + triglyceride (1-16:1, 2-18:1, 3-16:0) | lipid particle | 2.3.1.20, 2.3.1.22 | DGA1 | -
r_3284: TAG lipase (1-16:1, 2-18:1, 3-16:0), lipid particle | triglyceride (1-16:1, 2-18:1, 3-16:0) + H2O => H+ + palmitate + diglyceride (1-16:1, 2-18:1) | lipid particle | 3.1.1.-, 3.1.1.3 | LDH1 or TGL4 or TGL3 or TGL5 | -
r_2411: diacylglycerol acyltransferase (1-16:1, 2-18:1, 3-16:1), lipid particle | palmitoleoyl-CoA(4-) + diglyceride (1-16:1, 2-18:1) => CoA + triglyceride (1-16:1, 2-18:1, 3-16:1) | lipid particle | 2.3.1.20, 2.3.1.22 | DGA1 | -
r_3285: TAG lipase (1-16:1, 2-18:1, 3-16:1), lipid particle | triglyceride (1-16:1, 2-18:1, 3-16:1) + H2O => H+ + palmitoleate + diglyceride (1-16:1, 2-18:1) | lipid particle | 3.1.1.-, 3.1.1.3 | LDH1 or TGL4 or TGL3 or TGL5 | -
r_2419: diacylglycerol acyltransferase (1-16:1, 2-18:1, 3-18:0), lipid particle | stearoyl-CoA + diglyceride (1-16:1, 2-18:1) => CoA + triglyceride (1-16:1, 2-18:1, 3-18:0) | lipid particle | 2.3.1.20, 2.3.1.22 | DGA1 | -
r_3286: TAG lipase (1-16:1, 2-18:1, 3-18:0), lipid particle | triglyceride (1-16:1, 2-18:1, 3-18:0) + H2O => H+ + stearate + diglyceride (1-16:1, 2-18:1) | lipid particle | 3.1.1.-, 3.1.1.3 | LDH1 or TGL4 or TGL3 or TGL5 | -
r_2427: diacylglycerol acyltransferase (1-16:1, 2-18:1, 3-18:1), lipid particle | oleoyl-CoA + diglyceride (1-16:1, 2-18:1) => CoA + triglyceride (1-16:1, 2-18:1, 3-18:1) | lipid particle | 2.3.1.20, 2.3.1.22 | DGA1 | -
r_3287: TAG lipase (1-16:1, 2-18:1, 3-18:1), lipid particle | triglyceride (1-16:1, 2-18:1, 3-18:1) + H2O => H+ + oleate + diglyceride (1-16:1, 2-18:1) | lipid particle | 3.1.1.-, 3.1.1.3 | LDH1 or TGL4 or TGL3 or TGL5 | -
r_3301: DAG lipase (1-16:1, 2-18:1), lipid particle | diglyceride (1-16:1, 2-18:1) + H2O => H+ + oleate + 1-monoglyceride (16:1) | lipid particle | 3.1.1.3 | TGL3 | -
r_2404: diacylglycerol acyltransferase (1-18:0, 2-16:1, 3-16:0), lipid particle | palmitoyl-CoA + diglyceride (1-18:0, 2-16:1) => CoA + triglyceride (1-18:0, 2-16:1, 3-16:0) | lipid particle | 2.3.1.20, 2.3.1.22 | DGA1 | -
r_3272: TAG lipase (1-18:0, 2-16:1, 3-16:0), lipid particle | triglyceride (1-18:0, 2-16:1, 3-16:0) + H2O => H+ + palmitate + diglyceride (1-18:0, 2-16:1) | lipid particle | 3.1.1.-, 3.1.1.3 | LDH1 or TGL4 or TGL3 or TGL5 | -
r_2412: diacylglycerol acyltransferase (1-18:0, 2-16:1, 3-16:1), lipid particle | palmitoleoyl-CoA(4-) + diglyceride (1-18:0, 2-16:1) => CoA + triglyceride (1-18:0, 2-16:1, 3-16:1) | lipid particle | 2.3.1.20, 2.3.1.22 | DGA1 | -
r_3273: TAG lipase (1-18:0, 2-16:1, 3-16:1), lipid particle | triglyceride (1-18:0, 2-16:1, 3-16:1) + H2O => H+ + palmitoleate + diglyceride (1-18:0, 2-16:1) | lipid particle | 3.1.1.-, 3.1.1.3 | LDH1 or TGL4 or TGL3 or TGL5 | -
r_2420: diacylglycerol acyltransferase (1-18:0, 2-16:1, 3-18:0), lipid particle | stearoyl-CoA + diglyceride (1-18:0, 2-16:1) => CoA + triglyceride (1-18:0, 2-16:1, 3-18:0) | lipid particle | 2.3.1.20, 2.3.1.22 | DGA1 | -
r_3274: TAG lipase (1-18:0, 2-16:1, 3-18:0), lipid particle | triglyceride (1-18:0, 2-16:1, 3-18:0) + H2O => H+ + stearate + diglyceride (1-18:0, 2-16:1) | lipid particle | 3.1.1.-, 3.1.1.3 | LDH1 or TGL4 or TGL3 or TGL5 | -
r_2428: diacylglycerol acyltransferase (1-18:0, 2-16:1, 3-18:1), lipid particle | oleoyl-CoA + diglyceride (1-18:0, 2-16:1) => CoA + triglyceride (1-18:0, 2-16:1, 3-18:1) | lipid particle | 2.3.1.20, 2.3.1.22 | DGA1 | -
r_3275: TAG lipase (1-18:0, 2-16:1, 3-18:1), lipid particle | triglyceride (1-18:0, 2-16:1, 3-18:1) + H2O => H+ + oleate + diglyceride (1-18:0, 2-16:1) | lipid particle | 3.1.1.-, 3.1.1.3 | LDH1 or TGL4 or TGL3 or TGL5 | -
r_3298: DAG lipase (1-18:0, 2-16:1), lipid particle | diglyceride (1-18:0, 2-16:1) + H2O => H+ + palmitoleate + 1-monoglyceride (18:0) | lipid particle | 3.1.1.3 | TGL3 | -
r_3310: MAG lipase (1-18:0), lipid particle | H2O + 1-monoglyceride (18:0) => H+ + stearate + glycerol | lipid particle | 3.1.1.23 | YJU3 | -
r_2405: diacylglycerol acyltransferase (1-18:0, 2-18:1, 3-16:0), lipid particle | palmitoyl-CoA + diglyceride (1-18:0, 2-18:1) => CoA + triglyceride (1-18:0, 2-18:1, 3-16:0) | lipid particle | 2.3.1.20, 2.3.1.22 | DGA1 | -
r_3288: TAG lipase (1-18:0, 2-18:1, 3-16:0), lipid particle | triglyceride (1-18:0, 2-18:1, 3-16:0) + H2O => H+ + palmitate + diglyceride (1-18:0, 2-18:1) | lipid particle | 3.1.1.-, 3.1.1.3 | LDH1 or TGL4 or TGL3 or TGL5 | -
r_2413: diacylglycerol acyltransferase (1-18:0, 2-18:1, 3-16:1), lipid particle | palmitoleoyl-CoA(4-) + diglyceride (1-18:0, 2-18:1) => CoA + triglyceride (1-18:0, 2-18:1, 3-16:1) | lipid particle | 2.3.1.20, 2.3.1.22 | DGA1 | -
r_3289: TAG lipase (1-18:0, 2-18:1, 3-16:1), lipid particle | triglyceride (1-18:0, 2-18:1, 3-16:1) + H2O => H+ + palmitoleate + diglyceride (1-18:0, 2-18:1) | lipid particle | 3.1.1.-, 3.1.1.3 | LDH1 or TGL4 or TGL3 or TGL5 | -
r_2421: diacylglycerol acyltransferase (1-18:0, 2-18:1, 3-18:0), lipid particle | stearoyl-CoA + diglyceride (1-18:0, 2-18:1) => CoA + triglyceride (1-18:0, 2-18:1, 3-18:0) | lipid particle | 2.3.1.20, 2.3.1.22 | DGA1 | -
r_3290: TAG lipase (1-18:0, 2-18:1, 3-18:0), lipid particle | triglyceride (1-18:0, 2-18:1, 3-18:0) + H2O => H+ + stearate + diglyceride (1-18:0, 2-18:1) | lipid particle | 3.1.1.-, 3.1.1.3 | LDH1 or TGL4 or TGL3 or TGL5 | -
r_2429: diacylglycerol acyltransferase (1-18:0, 2-18:1, 3-18:1), lipid particle | oleoyl-CoA + diglyceride (1-18:0, 2-18:1) => CoA + triglyceride (1-18:0, 2-18:1, 3-18:1) | lipid particle | 2.3.1.20, 2.3.1.22 | DGA1 | -
r_3291: TAG lipase (1-18:0, 2-18:1, 3-18:1), lipid particle | triglyceride (1-18:0, 2-18:1, 3-18:1) + H2O => H+ + oleate + diglyceride (1-18:0, 2-18:1) | lipid particle | 3.1.1.-, 3.1.1.3 | LDH1 or TGL4 or TGL3 or TGL5 | -
r_3302: DAG lipase (1-18:0, 2-18:1), lipid particle | diglyceride (1-18:0, 2-18:1) + H2O => H+ + oleate + 1-monoglyceride (18:0) | lipid particle | 3.1.1.3 | TGL3 | -
r_2406: diacylglycerol acyltransferase (1-18:1, 2-16:1, 3-16:0), lipid particle | palmitoyl-CoA + diglyceride (1-18:1, 2-16:1) => CoA + triglyceride (1-18:1, 2-16:1, 3-16:0) | lipid particle | 2.3.1.20, 2.3.1.22 | DGA1 | -
r_3276: TAG lipase (1-18:1, 2-16:1, 3-16:0), lipid particle | triglyceride (1-18:1, 2-16:1, 3-16:0) + H2O => H+ + palmitate + diglyceride (1-18:1, 2-16:1) | lipid particle | 3.1.1.-, 3.1.1.3 | LDH1 or TGL4 or TGL3 or TGL5 | -
r_2414: diacylglycerol acyltransferase (1-18:1, 2-16:1, 3-16:1), lipid particle | palmitoleoyl-CoA(4-) + diglyceride (1-18:1, 2-16:1) => CoA + triglyceride (1-18:1, 2-16:1, 3-16:1) | lipid particle | 2.3.1.20, 2.3.1.22 | DGA1 | -
r_3277: TAG lipase (1-18:1, 2-16:1, 3-16:1), lipid particle | triglyceride (1-18:1, 2-16:1, 3-16:1) + H2O => H+ + palmitoleate + diglyceride (1-18:1, 2-16:1) | lipid particle | 3.1.1.-, 3.1.1.3 | LDH1 or TGL4 or TGL3 or TGL5 | -
r_2422: diacylglycerol acyltransferase (1-18:1, 2-16:1, 3-18:0), lipid particle | stearoyl-CoA + diglyceride (1-18:1, 2-16:1) => CoA + triglyceride (1-18:1, 2-16:1, 3-18:0) | lipid particle | 2.3.1.20, 2.3.1.22 | DGA1 | -
r_3278: TAG lipase (1-18:1, 2-16:1, 3-18:0), lipid particle | triglyceride (1-18:1, 2-16:1, 3-18:0) + H2O => H+ + stearate + diglyceride (1-18:1, 2-16:1) | lipid particle | 3.1.1.-, 3.1.1.3 | LDH1 or TGL4 or TGL3 or TGL5 | -
r_2430: diacylglycerol acyltransferase (1-18:1, 2-16:1, 3-18:1), lipid particle | oleoyl-CoA + diglyceride (1-18:1, 2-16:1) => CoA + triglyceride (1-18:1, 2-16:1, 3-18:1) | lipid particle | 2.3.1.20, 2.3.1.22 | DGA1 | -
r_3279: TAG lipase (1-18:1, 2-16:1, 3-18:1), lipid particle | triglyceride (1-18:1, 2-16:1, 3-18:1) + H2O => H+ + oleate + diglyceride (1-18:1, 2-16:1) | lipid particle | 3.1.1.-, 3.1.1.3 | LDH1 or TGL4 or TGL3 or TGL5 | -
r_3299: DAG lipase (1-18:1, 2-16:1), lipid particle | diglyceride (1-18:1, 2-16:1) + H2O => H+ + palmitoleate + 1-monoglyceride (18:1) | lipid particle | 3.1.1.3 | TGL3 | -
r_3311: MAG lipase (1-18:1), lipid particle | H2O + 1-monoglyceride (18:1) => H+ + oleate + glycerol | lipid particle | 3.1.1.23 | YJU3 | -
r_2407: diacylglycerol acyltransferase (1-18:1, 2-18:1, 3-16:0), lipid particle | palmitoyl-CoA + diglyceride (1-18:1, 2-18:1) => CoA + triglyceride (1-18:1, 2-18:1, 3-16:0) | lipid particle | 2.3.1.20, 2.3.1.22 | DGA1 | -
r_3292: TAG lipase (1-18:1, 2-18:1, 3-16:0), lipid particle | triglyceride (1-18:1, 2-18:1, 3-16:0) + H2O => H+ + palmitate + diglyceride (1-18:1, 2-18:1) | lipid particle | 3.1.1.-, 3.1.1.3 | LDH1 or TGL4 or TGL3 or TGL5 | -
r_2415: diacylglycerol acyltransferase (1-18:1, 2-18:1, 3-16:1), lipid particle | palmitoleoyl-CoA(4-) + diglyceride (1-18:1, 2-18:1) => CoA + triglyceride (1-18:1, 2-18:1, 3-16:1) | lipid particle | 2.3.1.20, 2.3.1.22 | DGA1 | -
r_3293: TAG lipase (1-18:1, 2-18:1, 3-16:1), lipid particle | triglyceride (1-18:1, 2-18:1, 3-16:1) + H2O => H+ + palmitoleate + diglyceride (1-18:1, 2-18:1) | lipid particle | 3.1.1.-, 3.1.1.3 | LDH1 or TGL4 or TGL3 or TGL5 | -
r_2423: diacylglycerol acyltransferase (1-18:1, 2-18:1, 3-18:0), lipid particle | stearoyl-CoA + diglyceride (1-18:1, 2-18:1) => CoA + triglyceride (1-18:1, 2-18:1, 3-18:0) | lipid particle | 2.3.1.20, 2.3.1.22 | DGA1 | -
r_3294: TAG lipase (1-18:1, 2-18:1, 3-18:0), lipid particle | triglyceride (1-18:1, 2-18:1, 3-18:0) + H2O => H+ + stearate + diglyceride (1-18:1, 2-18:1) | lipid particle | 3.1.1.-, 3.1.1.3 | LDH1 or TGL4 or TGL3 or TGL5 | -
r_2431: diacylglycerol acyltransferase (1-18:1, 2-18:1, 3-18:1), lipid particle | oleoyl-CoA + diglyceride (1-18:1, 2-18:1) => CoA + triglyceride (1-18:1, 2-18:1, 3-18:1) | lipid particle | 2.3.1.20, 2.3.1.22 | DGA1 | -
r_3295: TAG lipase (1-18:1, 2-18:1, 3-18:1), lipid particle | triglyceride (1-18:1, 2-18:1, 3-18:1) + H2O => H+ + oleate + diglyceride (1-18:1, 2-18:1) | lipid particle | 3.1.1.-, 3.1.1.3 | LDH1 or TGL4 or TGL3 or TGL5 | -
r_3303: DAG lipase (1-18:1, 2-18:1), lipid particle | diglyceride (1-18:1, 2-18:1) + H2O => H+ + oleate + 1-monoglyceride (18:1) | lipid particle | 3.1.1.3 | TGL3 | -